AGORA 1.03 Tatumella ptyseos ATCC 33301: Transport, extracellular (part 2 of 2)
Organism: Tatumella ptyseos ATCC 33301
179 reactions and 148 genes.

reaction | equation | compartment | EC | gene rule | PMID
Glycyl-L-phenylalanine transport via ABC system | ATP [cytosol] + Glycylphenylalanine [extracellular space] + H2O [cytosol] -> ADP [cytosol] + Glycylphenylalanine [cytosol] + H+ [cytosol] + phosphate [cytosol] | several | - | (g.206562.CDS.1800 or g.206562.CDS.1449 or g.206562.CDS.1971) or g.206562.CDS.1091 or g.206562.CDS.1820 or (g.206562.CDS.2602 or g.206562.CDS.2726 or g.206562.CDS.2292 or g.206562.CDS.1603) or (g.206562.CDS.1216 or g.206562.CDS.1270 or g.206562.CDS.1453) | -
Glycyl-L-proline transport via ABC system | ATP [cytosol] + Glycylproline [extracellular space] + H2O [cytosol] -> ADP [cytosol] + Glycylproline [cytosol] + H+ [cytosol] + phosphate [cytosol] | several | - | (g.206562.CDS.1449 or g.206562.CDS.1800 or g.206562.CDS.1971) or g.206562.CDS.1091 or g.206562.CDS.1820 or (g.206562.CDS.2602 or g.206562.CDS.2726 or g.206562.CDS.2292 or g.206562.CDS.1603) or (g.206562.CDS.1216 or g.206562.CDS.1453 or g.206562.CDS.1270) | -
Glycyl-L-tyrosine transport via ABC system | ATP [cytosol] + Glycyl-L-tyrosine [extracellular space] + H2O [cytosol] -> ADP [cytosol] + Glycyl-L-tyrosine [cytosol] + H+ [cytosol] + phosphate [cytosol] | several | - | (g.206562.CDS.1971 or g.206562.CDS.1449 or g.206562.CDS.1800) or g.206562.CDS.1091 or g.206562.CDS.1820 or (g.206562.CDS.1603 or g.206562.CDS.2726 or g.206562.CDS.2292 or g.206562.CDS.2602) or (g.206562.CDS.1216 or g.206562.CDS.1270 or g.206562.CDS.1453) | -
Glycine Reversible Transport via Proton Symport | Glycine [extracellular space] + H+ [extracellular space] <-> Glycine [cytosol] + H+ [cytosol] | several | - | g.206562.CDS.22 or g.206562.CDS.2264 | -
Guanosine Transport in via Proton Symport Reversible | Guanosine [extracellular space] + H+ [extracellular space] <-> Guanosine [cytosol] + H+ [cytosol] | several | - | g.206562.CDS.1080 | -
glutathione transport | Reduced glutathione [extracellular space] -> Reduced glutathione [cytosol] | several | - | - | -
guanine transport in via proton symport | Guanine [extracellular space] + H+ [extracellular space] -> Guanine [cytosol] + H+ [cytosol] | several | - | - | -
H2O Transport via Diffusion | H2O [extracellular space] <-> H2O [cytosol] | several | - | unknown gene | -
h2s transport (diffusion) | Hydrogen sulfide [extracellular space] <-> Hydrogen sulfide [cytosol] | several | - | - | -
Mercury (Hg+2) ABC transporter | ATP [cytosol] + H2O [cytosol] + Hg2+ [cytosol] -> ADP [cytosol] + H+ [cytosol] + Hg2+ [extracellular space] + phosphate [cytosol] | several | - | g.206562.CDS.3040 or g.206562.CDS.1944 | -
Histamine transport out via proton symport | H+ [cytosol] + histamium [cytosol] -> H+ [extracellular space] + histamium [extracellular space] | several | - | - | -
L-histidine transport via ABC system | ATP [cytosol] + H2O [cytosol] + L-histidine [extracellular space] -> ADP [cytosol] + H+ [cytosol] + L-histidine [cytosol] + phosphate [cytosol] | several | 3.6.3.21 | g.206562.CDS.669 or g.206562.CDS.564 or g.206562.CDS.507 or (g.206562.CDS.883 or g.206562.CDS.2644) | -
Hypoxanthine transport irreversible | Hypoxanthine [extracellular space] -> Hypoxanthine [cytosol] | several | - | g.206562.CDS.2034 | -
L-idonate transport via proton symport, reversible | H+ [extracellular space] + L-Idonate [extracellular space] <-> H+ [cytosol] + L-Idonate [cytosol] | several | 3.6.3 | g.206562.CDS.3042 | -
L-isoleucine reversible transport via proton symport | H+ [extracellular space] + L-isoleucine [extracellular space] <-> H+ [cytosol] + L-isoleucine [cytosol] | several | - | g.206562.CDS.245 | -
Indole-3-acetate transport in via proton symport reversible | H+ [extracellular space] + indole-3-acetate [extracellular space] <-> H+ [cytosol] + indole-3-acetate [cytosol] | several | - | - | -
Inosine Transport in via Proton Symport, Reversible | H+ [extracellular space] + Inosine [extracellular space] <-> H+ [cytosol] + Inosine [cytosol] | several | - | (g.206562.CDS.3586 or g.206562.CDS.2470) or g.206562.CDS.1080 | -
L-leucine reversible transport via proton symport | H+ [extracellular space] + L-leucine [extracellular space] <-> H+ [cytosol] + L-leucine [cytosol] | several | - | g.206562.CDS.245 | -
maltohexaose transport via ABC system | ATP [cytosol] + H2O [cytosol] + Maltohexaose [extracellular space] -> ADP [cytosol] + H+ [cytosol] + Maltohexaose [cytosol] + phosphate [cytosol] | several | - | g.206562.CDS.132 | -
Maltotriose transport via ABC system | ATP [cytosol] + H2O [cytosol] + maltotriose [extracellular space] -> ADP [cytosol] + H+ [cytosol] + maltotriose [cytosol] + phosphate [cytosol] | several | 3.6.3 | g.206562.CDS.132 | -
maltose transport via ABC system | ATP [cytosol] + H2O [cytosol] + Maltose [extracellular space] -> ADP [cytosol] + H+ [cytosol] + Maltose [cytosol] + phosphate [cytosol] | several | 3.6.3.19 | g.206562.CDS.132 | -
maltose transport via PEP:Pyr PTS | Maltose [extracellular space] + Phosphoenolpyruvate [cytosol] -> Maltose 6-phosphate [cytosol] + pyruvate [cytosol] | several | - | g.206562.CDS.132 or (unknown gene and g.206562.CDS.2564 and g.206562.CDS.2678 and unknown gene) | -
mannose transport via ABC transporter | ATP [cytosol] + H2O [cytosol] + D-Mannose [extracellular space] -> ADP [cytosol] + H+ [cytosol] + D-Mannose [cytosol] + phosphate [cytosol] | several | - | - | -
D-mannose transport via PEP:Pyr PTS | D-Mannose [extracellular space] + Phosphoenolpyruvate [cytosol] -> D-Mannose 6-phosphate [cytosol] + pyruvate [cytosol] | several | - | g.206562.CDS.913 or (g.206562.CDS.396 and g.206562.CDS.2678 and g.206562.CDS.419 and g.206562.CDS.2564 and g.206562.CDS.396) | -
L-methionyl-L-alanine transport via ABC system | ATP [cytosol] + H2O [cytosol] + L-methionyl-L-alanine [extracellular space] -> ADP [cytosol] + H+ [cytosol] + L-methionyl-L-alanine [cytosol] + phosphate [cytosol] | several | - | (g.206562.CDS.1971 or g.206562.CDS.1449 or g.206562.CDS.1800) or g.206562.CDS.1091 or g.206562.CDS.1820 or (g.206562.CDS.2602 or g.206562.CDS.2292 or g.206562.CDS.2726 or g.206562.CDS.1603) or (g.206562.CDS.1270 or g.206562.CDS.1453 or g.206562.CDS.1216) | -
D-methionine transport via ABC system | ATP [cytosol] + H2O [cytosol] + D-Methionine [extracellular space] -> ADP [cytosol] + H+ [cytosol] + D-Methionine [cytosol] + phosphate [cytosol] | several | - | unknown gene and (g.206562.CDS.1028 or g.206562.CDS.1347) and g.206562.CDS.1276 | -
L-methionine S-oxide transport via ABC system | ATP [cytosol] + H2O [cytosol] + L-Methionine Sulfoxide [extracellular space] -> ADP [cytosol] + H+ [cytosol] + L-Methionine Sulfoxide [cytosol] + phosphate [cytosol] | several | - | unknown gene and (g.206562.CDS.1028 or g.206562.CDS.1347) and g.206562.CDS.1276 | -
L-methionine-S-oxide reductase, reversible | L-Methionine Sulfoxide + Reduced thioredoxin <-> H2O + L-methionine + Oxidized thioredoxin | cytosol | - | g.206562.CDS.3627 | -
L-methionine R-oxide transport via ABC system | ATP [cytosol] + H2O [cytosol] + L-methionine-R-sulfoxide [extracellular space] -> ADP [cytosol] + H+ [cytosol] + L-methionine-R-sulfoxide [cytosol] + phosphate [cytosol] | several | - | (g.206562.CDS.1347 or g.206562.CDS.1028) and unknown gene and g.206562.CDS.1276 | -
L-methionine transport via ABC system | ATP [cytosol] + H2O [cytosol] + L-methionine [extracellular space] -> ADP [cytosol] + H+ [cytosol] + L-methionine [cytosol] + phosphate [cytosol] | several | - | (g.206562.CDS.1347 or g.206562.CDS.1028) and unknown gene and g.206562.CDS.1276 | -
Menaquinone secretion (menaquinone 7) | Menaquinone 7 [extracellular space] -> Menaquinone 7 [cytosol] | several | - | unknown gene | -
mannitol transport via PEP:Pyr PTS | D-Mannitol [extracellular space] + Phosphoenolpyruvate [cytosol] -> D-Mannitol 1-phosphate [cytosol] + pyruvate [cytosol] | several | - | unknown genes and g.206562.CDS.2678 and g.206562.CDS.2564 | -
manganese transport in via proton symport | H+ [extracellular space] + Mn2+ [extracellular space] -> H+ [cytosol] + Mn2+ [cytosol] | several | - | g.206562.CDS.2036 | -
Nicotinic acid transport by proton symport reversible | H+ [cytosol] + Nicotinate [cytosol] <-> H+ [extracellular space] + Nicotinate [extracellular space] | several | - | - | -
sodium transport out via proton antiport | H+ [extracellular space] + Sodium [cytosol] -> H+ [cytosol] + Sodium [extracellular space] | several | - | g.206562.CDS.427 or g.206562.CDS.223 | -
Transport of Ammonium ion | Ammonium [extracellular space] <-> Ammonium [cytosol] | several | - | g.206562.CDS.1791 | -
NMN permease | NMN [extracellular space] -> NMN [cytosol] | several | - | g.206562.CDS.2526 | -
nitrate transport in via proton symport | H+ [extracellular space] + Nitrate [extracellular space] -> H+ [cytosol] + Nitrate [cytosol] | several | - | g.206562.CDS.1002 or g.206562.CDS.3068 | -
O2 Transport (Diffusion) | O2 [extracellular space] <-> O2 [cytosol] | several | - | unknown gene | -
Lead (Pb+2) ABC transporter | ATP [cytosol] + H2O [cytosol] + Lead [cytosol] -> ADP [cytosol] + H+ [cytosol] + Lead [extracellular space] + phosphate [cytosol] | several | - | g.206562.CDS.1944 or g.206562.CDS.3040 | -
L-phenylalanine reversible transport via proton symport | H+ [extracellular space] + L-phenylalanine [extracellular space] <-> H+ [cytosol] + L-phenylalanine [cytosol] | several | - | unknown gene and g.206562.CDS.930 | -
phosphate transport via ABC system | ATP [cytosol] + H2O [cytosol] + phosphate [extracellular space] -> ADP [cytosol] + H+ [cytosol] + 2 phosphate [cytosol] | several | 3.6.3.27 | g.206562.CDS.1924 and g.206562.CDS.2062 and g.206562.CDS.2293 and g.206562.CDS.1972 | -
Transport of Orthophosphate | H+ [extracellular space] + phosphate [extracellular space] <-> H+ [cytosol] + phosphate [cytosol] | several | - | g.206562.CDS.1961 | -
PIt7ir | 3 Sodium [extracellular space] + phosphate [extracellular space] -> 3 Sodium [cytosol] + phosphate [cytosol] | several | - | g.206562.CDS.871 | -
Pantothenate sodium symporter | Sodium [extracellular space] + (R)-Pantothenate [extracellular space] -> Sodium [cytosol] + (R)-Pantothenate [cytosol] | several | - | g.206562.CDS.1717 | -
propionate transporter, irreversible | propionate [cytosol] -> propionate [extracellular space] | several | - | - | -
Diphosphate export via proton symport | H+ [cytosol] + Diphosphate [cytosol] -> H+ [extracellular space] + Diphosphate [extracellular space] | several | - | g.206562.CDS.1961 | -
Transport of Proline via Pat4 | L-proline [extracellular space] <-> L-proline [cytosol] | several | - | g.206562.CDS.3213 or g.206562.CDS.2712 or g.206562.CDS.2914 or g.206562.CDS.358 | -
L-proline transport via ABC system | ATP [cytosol] + H2O [cytosol] + L-proline [extracellular space] -> ADP [cytosol] + H+ [cytosol] + phosphate [cytosol] + L-proline [cytosol] | several | - | g.206562.CDS.2143 or (g.206562.CDS.2578 or g.206562.CDS.3582) | -
L proline transport in via proton symport | H+ [extracellular space] + L-proline [extracellular space] -> H+ [cytosol] + L-proline [cytosol] | several | - | g.206562.CDS.2914 or g.206562.CDS.3213 or g.206562.CDS.2712 or g.206562.CDS.358 | -
Na+/Proline-L Symporter | Sodium [extracellular space] + L-proline [extracellular space] -> Sodium [cytosol] + L-proline [cytosol] | several | - | g.206562.CDS.2933 | -
Putrescine-ABC transport | ATP [cytosol] + H2O [cytosol] + Putrescine [extracellular space] -> ADP [cytosol] + H+ [cytosol] + phosphate [cytosol] + Putrescine [cytosol] | several | 3.6.3.31 | g.206562.CDS.466 and g.206562.CDS.716 and unknown gene and g.206562.CDS.853 and unknown gene and (g.206562.CDS.60 or g.206562.CDS.99) and unknown gene | -
Pyridoxamine transport via ECF transporter | ATP [cytosol] + H2O [cytosol] + Pyridoxamine [extracellular space] -> ADP [cytosol] + H+ [cytosol] + phosphate [cytosol] + Pyridoxamine [cytosol] | several | - | - | -
Pyridoxine transport via ECF transporter | ATP [cytosol] + H2O [cytosol] + Pyridoxine [extracellular space] -> ADP [cytosol] + H+ [cytosol] + phosphate [cytosol] + Pyridoxine [cytosol] | several | - | - | -
Pyridoxal transport via ECF transporter | ATP [cytosol] + H2O [cytosol] + Pyridoxal [extracellular space] -> ADP [cytosol] + H+ [cytosol] + phosphate [cytosol] + Pyridoxal [cytosol] | several | - | - | -
salicin transport via PEP:Pyr PTS | Phosphoenolpyruvate [cytosol] + Salicin [extracellular space] -> pyruvate [cytosol] + Salicin 6-phosphate [cytosol] | several | - | g.206562.CDS.603 and g.206562.CDS.2564 and g.206562.CDS.603 and g.206562.CDS.2678 and g.206562.CDS.603 | -
D sorbitol transport via PEPPyr PTS | Phosphoenolpyruvate [cytosol] + D-glucitol [extracellular space] -> pyruvate [cytosol] + D-Sorbitol 6-phosphate [cytosol] | several | - | g.206562.CDS.2678 and unknown genes and g.206562.CDS.2564 | -
L-serine reversible transport via proton symport | H+ [extracellular space] + L-serine [extracellular space] <-> H+ [cytosol] + L-serine [cytosol] | several | - | (g.206562.CDS.22 or g.206562.CDS.2264) or g.206562.CDS.3033 | -
sulfate transport in via proton symport | H+ [extracellular space] + sulfate [extracellular space] <-> H+ [cytosol] + sulfate [cytosol] | several | - | g.206562.CDS.261 | -
spermidine transport via ABC system | ATP [cytosol] + H2O [cytosol] + Spermidine [extracellular space] -> ADP [cytosol] + H+ [cytosol] + phosphate [cytosol] + Spermidine [cytosol] | several | 3.6.3.31 | unknown gene and (g.206562.CDS.60 or g.206562.CDS.99) and unknown genes and g.206562.CDS.853 and g.206562.CDS.466 and g.206562.CDS.716 | -
Dopamine transport out via proton symport | H+ [cytosol] + serotonin(1+) [cytosol] -> H+ [extracellular space] + serotonin(1+) [extracellular space] | several | - | - | -
succinate transport via proton symport | H+ [extracellular space] + Succinate [extracellular space] <-> H+ [cytosol] + Succinate [cytosol] | several | - | - | -
sucrose transport via PEP:Pyr PTS | Phosphoenolpyruvate [cytosol] + Sucrose [extracellular space] -> pyruvate [cytosol] + Sucrose 6-phosphate [cytosol] | several | - | unknown genes and g.206562.CDS.2564 and g.206562.CDS.2678 | -
sulfate transport via ABC system | ATP [cytosol] + H2O [cytosol] + sulfate [extracellular space] -> ADP [cytosol] + H+ [cytosol] + phosphate [cytosol] + sulfate [cytosol] | several | 3.6.3.25 | g.206562.CDS.2389 or (g.206562.CDS.2594 and g.206562.CDS.2509 and g.206562.CDS.2245 and g.206562.CDS.2246) | -
Thymidine Transport in via Proton Symport Reversible | H+ [extracellular space] + Thymidine [extracellular space] <-> H+ [cytosol] + Thymidine [cytosol] | several | - | (g.206562.CDS.3586 or g.206562.CDS.2470) or g.206562.CDS.1080 | -
thiamine transport via ABC system | ATP [cytosol] + H2O [cytosol] + Thiamin [extracellular space] -> ADP [cytosol] + H+ [cytosol] + phosphate [cytosol] + Thiamin [cytosol] | several | - | (g.206562.CDS.549 or g.206562.CDS.1459) and g.206562.CDS.1916 and g.206562.CDS.1030 | -
Thiamine Transport in via Proton Antiport | H+ [cytosol] + Thiamin [extracellular space] <-> H+ [extracellular space] + Thiamin [cytosol] | several | - | g.206562.CDS.367 or g.206562.CDS.901 | -
L-threonine reversible transport via proton symport | H+ [extracellular space] + L-threonine [extracellular space] <-> H+ [cytosol] + L-threonine [cytosol] | several | - | - | -
trehalose transport via PEP:Pyr PTS | Phosphoenolpyruvate [cytosol] + Trehalose [extracellular space] -> pyruvate [cytosol] + alpha,alpha-Trehalose 6-phosphate [cytosol] | several | 2.7.1.69 | g.206562.CDS.880 and g.206562.CDS.880 and g.206562.CDS.2564 and g.206562.CDS.2678 | -
L-tryptophan reversible transport via proton symport | H+ [extracellular space] + L-tryptophan [extracellular space] <-> H+ [cytosol] + L-tryptophan [cytosol] | several | - | g.206562.CDS.930 | -
Tryptamine transport out via proton symport | H+ [cytosol] + tryptaminium [cytosol] -> H+ [extracellular space] + tryptaminium [extracellular space] | several | - | - | -
thiosulfate transport via ABC system | ATP [cytosol] + H2O [cytosol] + thiosulfate(2-) [extracellular space] -> ADP [cytosol] + H+ [cytosol] + phosphate [cytosol] + thiosulfate(2-) [cytosol] | several | 3.6.3.25 | g.206562.CDS.2509 or g.206562.CDS.2245 | -
Tyramine transport in via proton symport reversible | H+ [extracellular space] + tyraminium [extracellular space] <-> H+ [cytosol] + tyraminium [cytosol] | several | - | - | -
L-tyrosine reversible transport via proton symport | H+ [extracellular space] + L-tyrosine [extracellular space] <-> H+ [cytosol] + L-tyrosine [cytosol] | several | - | g.206562.CDS.930 | -
uracil transport in via proton symport | H+ [extracellular space] + uracil [extracellular space] -> H+ [cytosol] + uracil [cytosol] | several | - | (g.206562.CDS.901 or g.206562.CDS.367) or g.206562.CDS.2630 | -
Uridine Transport in via Proton Symport Reversible | H+ [extracellular space] + Uridine [extracellular space] <-> H+ [cytosol] + Uridine [cytosol] | several | - | (g.206562.CDS.3586 or g.206562.CDS.2470) or g.206562.CDS.1080 | -
L-valine reversible transport via proton symport | H+ [extracellular space] + L-valine [extracellular space] <-> H+ [cytosol] + L-valine [cytosol] | several | - | g.206562.CDS.245 | -
xanthine transport in via proton symport | H+ [extracellular space] + Xanthine [extracellular space] -> H+ [cytosol] + Xanthine [cytosol] | several | - | g.206562.CDS.1950 or g.206562.CDS.1304 | -
D-Xylose Reversible Transport | aldehydo-D-xylose [extracellular space] <-> aldehydo-D-xylose [cytosol] | several | - | g.206562.CDS.3243 | -
zinc transport via ABC system | ATP [cytosol] + H2O [cytosol] + Zinc [extracellular space] -> ADP [cytosol] + H+ [cytosol] + phosphate [cytosol] + Zinc [cytosol] | several | 3.6.3.5 | (g.206562.CDS.1852 or g.206562.CDS.2637 or g.206562.CDS.3648) and (g.206562.CDS.1543 or g.206562.CDS.2095 or g.206562.CDS.3511) and (g.206562.CDS.3444 or g.206562.CDS.3240 or g.206562.CDS.2697 or g.206562.CDS.1133) | -
Major Facilitator (Mfs) Tcdb:2.A.18.6.3 | L-glutamate(1-) [extracellular space] + Sodium [extracellular space] -> L-glutamate(1-) [cytosol] + Sodium [cytosol] | several | - | g.206562.CDS.1176 | -
Major Facilitator(MFS) TCDB:2.A.1.14.6 | Chloride [extracellular space] <-> Chloride [cytosol] | several | - | g.206562.CDS.2865 or g.206562.CDS.506 | -
Copper transport via ABC system | ATP [cytosol] + Cu2+ [extracellular space] + H2O [cytosol] -> ADP [cytosol] + Cu2+ [cytosol] + H+ [cytosol] + phosphate [cytosol] | several | 3.6.3.4 | g.206562.CDS.3040 or g.206562.CDS.1944 | -
Copper export via ATPase | ATP [cytosol] + Cu2+ [cytosol] + H2O [cytosol] -> ADP [cytosol] + Cu2+ [extracellular space] + H+ [cytosol] + phosphate [cytosol] | several | 3.6.3, 3.6.3.4 | g.206562.CDS.1944 or g.206562.CDS.3040 | -
potassium transport via uniport reversible (facilitated diffusion) | potassium [extracellular space] <-> potassium [cytosol] | several | - | g.206562.CDS.2778 or g.206562.CDS.3607 | -
potassium proton antiporter irreversible | H+ [extracellular space] + potassium [cytosol] -> H+ [cytosol] + potassium [extracellular space] | several | - | g.206562.CDS.1838 or g.206562.CDS.3476 | -
L-lysine transport via ABC system | ATP [cytosol] + H2O [cytosol] + L-lysinium(1+) [extracellular space] -> ADP [cytosol] + H+ [cytosol] + L-lysinium(1+) [cytosol] + phosphate [cytosol] | several | 3.6.3.21 | g.206562.CDS.2138 or g.206562.CDS.1745 or g.206562.CDS.2300 | -
L-lysine reversible transport via proton symport | H+ [extracellular space] + L-lysinium(1+) [extracellular space] <-> H+ [cytosol] + L-lysinium(1+) [cytosol] | several | - | g.206562.CDS.525 or g.206562.CDS.2710 | -
L-lysine transport out via proton antiport (cytoplasm to extracellular) | H+ [extracellular space] + L-lysinium(1+) [cytosol] -> H+ [cytosol] + L-lysinium(1+) [extracellular space] | several | - | g.206562.CDS.2563 or g.206562.CDS.1942 | -
magnesium transport via ABC system | ATP [cytosol] + H2O [cytosol] + magnesium [extracellular space] -> ADP [cytosol] + H+ [cytosol] + magnesium [cytosol] + phosphate [cytosol] | several | 3.6.3.2 | unknown gene | -
magnesium transport in/out via permease (no H+) | magnesium [cytosol] <-> magnesium [extracellular space] | several | - | g.206562.CDS.1955 or g.206562.CDS.3635 | -
nitrite transport in via proton symport, reversible | H+ [extracellular space] + Nitrite [extracellular space] <-> H+ [cytosol] + Nitrite [cytosol] | several | - | g.206562.CDS.1002 or g.206562.CDS.3068 | -
nitrate transport in via nitrite antiport | Nitrite [cytosol] + Nitrate [extracellular space] -> Nitrite [extracellular space] + Nitrate [cytosol] | several | - | - | -
D-ribose transport out via ABC system | ATP [cytosol] + H2O [cytosol] + D-ribose [cytosol] -> ADP [cytosol] + H+ [cytosol] + phosphate [cytosol] + D-ribose [extracellular space] | several | - | unknown gene and g.206562.CDS.1988 and unknown gene and g.206562.CDS.2847 | -
D-ribose transport via ABC system | ATP [cytosol] + H2O [cytosol] + D-ribose [extracellular space] -> ADP [cytosol] + H+ [cytosol] + phosphate [cytosol] + D-ribose [cytosol] | several | 3.6.3.17 | g.206562.CDS.1988 and unknown genes and g.206562.CDS.2847 | -